AGORA2 Enterococcus faecalis R712: Peptide metabolism
Organism: Enterococcus faecalis R712
18 reactions and 2 genes.

- L-alanyl-L-aspartate + H2O <=> L-alanine + L-aspartate in the cytosol. Hydrolysis of L-alanyl-L-aspartate (EC 3.4.11.23), encoded by HMPREF9377_RS07055 or HMPREF9377_RS05645. MetaNetX MNXR63966.
- L-alanyl-L-glutamine + H2O <=> L-alanine + L-glutamine in the cytosol. Hydrolysis of L-alanyl-L-glutamine (EC 3.4.11.23), encoded by HMPREF9377_RS07055 or HMPREF9377_RS05645. MetaNetX MNXR63967.
- L-alanyl-L-glutamate + H2O <=> L-alanine + L-glutamate in the cytosol. Hydrolysis of L-alanyl-L-glutamate (EC 3.4.11.23), encoded by HMPREF9377_RS07055 or HMPREF9377_RS05645. MetaNetX MNXR46338.
- L-alanylglycine + H2O <=> L-alanine + Glycine in the cytosol. Hydrolysis of L-alanylglycine (EC 3.4.11.23), encoded by HMPREF9377_RS07055 or HMPREF9377_RS05645. MetaNetX MNXR63968.
- L-alanyl-L-histidine + H2O <=> L-alanine + L-histidine in the cytosol. Hydrolysis of L-alanyl-L-histidine (EC 3.4.11.23), encoded by HMPREF9377_RS07055 or HMPREF9377_RS05645. MetaNetX MNXR63969.
- L-alanyl-L-leucine + H2O <=> L-alanine + L-leucine in the cytosol. Hydrolysis of L-alanyl-L-leucine (EC 3.4.11.23), encoded by HMPREF9377_RS07055 or HMPREF9377_RS05645. MetaNetX MNXR14387.
- L-alanyl-L-threonine + H2O <=> L-alanine + L-threonine in the cytosol. Hydrolysis of L-alanyl-L-threonine (EC 3.4.11.23), encoded by HMPREF9377_RS07055 or HMPREF9377_RS05645. MetaNetX MNXR80879.
- H2O + L-methionyl-L-alanine <=> L-alanine + L-methionine in the cytosol. Hydrolysis of L-methionyl-L-alanine (EC 3.4.11.23), encoded by HMPREF9377_RS07055 or HMPREF9377_RS05645. MetaNetX MNXR80876.
- Glycyl-L-methionine + H2O <=> Glycine + L-methionine in the cytosol. Hydrolysis of Glycyl-L-methionine (EC 3.4.11.23), encoded by HMPREF9377_RS07055 or HMPREF9377_RS05645. MetaNetX MNXR63965.
- Glycyl-L-asparagine + H2O <=> L-asparagine + Glycine in the cytosol. Hydrolysis of Glycyl-L-asparagine (EC 3.4.11.23), encoded by HMPREF9377_RS07055 or HMPREF9377_RS05645. MetaNetX MNXR63971.
- Glycyl-L-aspartate + H2O <=> L-aspartate + Glycine in the cytosol. Hydrolysis of Glycyl-L-aspartate (EC 3.4.11.23), encoded by HMPREF9377_RS07055 or HMPREF9377_RS05645. MetaNetX MNXR63975.
- Glycyl-L-glutamine + H2O <=> L-glutamine + Glycine in the cytosol. Hydrolysis of Glycyl-L-glutamine (EC 3.4.11.23), encoded by HMPREF9377_RS07055 or HMPREF9377_RS05645. MetaNetX MNXR63972.
- Glycyl-L-glutamate + H2O <=> L-glutamate + Glycine in the cytosol. Hydrolysis of Glycyl-L-glutamate (EC 3.4.11.23), encoded by HMPREF9377_RS07055 or HMPREF9377_RS05645. MetaNetX MNXR63973.
- Glycylleucine + H2O <=> Glycine + L-leucine in the cytosol. Hydrolysis of Glycylleucine (EC 3.4.11.2), encoded by HMPREF9377_RS07055 or HMPREF9377_RS05645. MetaNetX MNXR100349.
- Glycylphenylalanine + H2O <=> Glycine + L-phenylalanine in the cytosol. Hydrolysis of Glycylphenylalanine (EC 3.4.11.2), encoded by HMPREF9377_RS07055 or HMPREF9377_RS05645. MetaNetX MNXR100357.
- Glycylproline + H2O <=> Glycine + L-proline in the cytosol. Hydrolysis of Prolylglycine (EC 3.4.13.18), encoded by HMPREF9377_RS07055 or HMPREF9377_RS05645. MetaNetX MNXR100360.
- Glycyl-L-tyrosine + H2O <=> Glycine + L-tyrosine in the cytosol. Hydrolysis of Glycyl-L-tyrosine (EC 3.4.11.23), encoded by HMPREF9377_RS07055 or HMPREF9377_RS05645. MetaNetX MNXR29607.
- Gly-Cys + H2O => L-cysteine + Glycine in the cytosol. Gly-Cys aminopeptidase, encoded by HMPREF9377_RS07055 or HMPREF9377_RS05645. MetaNetX MNXR29604.